EMBL GEMs Kallipyga massiliensis ph2: Methylglyoxal Metabolism
Organism: Kallipyga massiliensis ph2
4 reactions and 4 genes.
The model file names no subsystems; reactions are grouped by the subsystem or pathway that their identifiers have in BiGG, VMH, KEGG or MetaCyc, so a group may be only a fragment of its pathway.

1. Hydroxyacylglutathione hydrolase, EC 3.1.2.6
   H2O + (R)-S-Lactoylglutathione => Reduced glutathione + H+ + D-Lactate  (cytosol)
   Genes: WP_019134416.1

2. Lacaldehyde reductase (R-propane-1,2-diol forming), EC 1.1.1.77
   H+ + D-Lactaldehyde + NADH <=> (R)-Propane-1,2-diol + NAD+  (cytosol)

3. Methylglyoxal synthase, EC 4.2.3.3
   Dihydroxyacetone phosphate => Methylglyoxal + Phosphate  (cytosol)
   Genes: WP_019134365.1 (can also be spontaneous)

4. Aldose reductase (methylglyoxal), EC 1.1.1.-
   H+ + Methylglyoxal + NADPH => Acetol + NADP+  (cytosol)
   Genes: WP_019133419.1 or WP_019134055.1

Genes: WP_019133419.1, WP_019134055.1, WP_019134416.1, WP_019134365.1